One subsystem of Path2Models BMID000000140816, a genome-scale metabolic model of Bifidobacterium longum subsp. longum (strain ATCC 15707 / DSM 20219 / JCM 1217 / NCTC 11818 / E194b): 3 reactions and 2 genes.
The model assigns no subsystems; reactions are grouped by the KEGG pathway of their KEGG reaction, so a group may be only a fragment of its pathway. Arrows are two-way because the pipeline did not curate directions.

- 3-methyl-2-oxobutanoate + L-glutamate <=> L-valine zwitterion + 2-oxoglutarate in the intracellular. L-Valine:2-oxoglutarate aminotransferase (EC 2.6.1.42, 2.6.1.6), encoded by BLLJ_RS03960 or BLLJ_RS05680. KEGG R01214.
- 2-oxoglutarate + L-isoleucine zwitterion <=> (S)-3-methyl-2-oxovalerate + L-glutamate in the intracellular. L-Isoleucine:2-oxoglutarate aminotransferase (EC 2.6.1.42, 2.6.1.67), encoded by BLLJ_RS03960. KEGG R02199.
- 4-methyl-2-oxopentanoate + L-glutamate <=> L-leucine zwitterion + 2-oxoglutarate in the intracellular. L-Leucine:2-oxoglutarate aminotransferase (EC 2.6.1.42, 2.6.1.6, 2.6.1.67), encoded by BLLJ_RS03960. KEGG R01090.

Genes: BLLJ_RS03960, BLLJ_RS05680

Subsystem: Glucosinolate biosynthesis